One subsystem of KBase model GCF_000354175.2, a genome-scale metabolic model of Vibrio alginolyticus NBRC 15630 = ATCC 17749: 7 reactions and 5 genes.
The model file names no subsystems; reactions are grouped by the subsystem or pathway that their identifiers have in BiGG, VMH, KEGG or MetaCyc, so a group may be only a fragment of its pathway.

1. ATP:D-tagatose-6-phosphate 1-phosphotransferase, EC 2.7.1.11, 2.7.1.144, 2.7.1.56
   ATP + D-Tagatose 6-phosphate ⇌ ADP + H+ + D-Tagatose 1,6-biphosphate  (cytosol)
   Genes: N646_RS20795 or N646_RS09615

2. UDPglucose 4-epimerase, EC 5.1.3.2
   UDP-glucose ⇌ UDP-galactose  (cytosol)
   Genes: N646_RS21100

3. a-galactosidase (stachyose), EC 3.2.1.22
   H2O + Stachyose → Galactose + Melitose  (cytosol)
   Genes: N646_RS01025

4. melibiose galactohydrolase, EC 3.2.1.22
   H2O + Melibiose ⇌ D-Glucose + Galactose  (cytosol)
   Genes: N646_RS01025

5. Raffinose galactohydrolase, EC 3.2.1.22
   H2O + Melitose → Sucrose + Galactose  (cytosol)
   Genes: N646_RS01025

6. Raffinose fructohydrolase, EC 3.2.1.26
   H2O + Melitose → D-Fructose + Melibiose  (cytosol)
   Genes: N646_RS18985

7. rxn03838, EC 3.2.1.22
   H2O + Manninotriose → Galactose + Melibiose  (cytosol)
   Genes: N646_RS01025

Subsystem: Galactose metabolism